Glyoxylate and dicarboxylate metabolism in Enterococcus faecalis ATCC 4200
Subsystem of AGORA2 Enterococcus faecalis ATCC 4200, a genome-scale metabolic model of Enterococcus faecalis ATCC 4200, version 2.01. It holds 5 reactions and 4 genes.

reaction | equation | compartment | EC | gene rule | PMID
2H3OGL: 2-Hydroxy-3-oxoadipate glyoxylate-lyase (carboxylating) | 2-Hydroxy-3-oxoadipate + Carbon dioxide <-> 2-Oxoglutarate + glyoxylate + proton | cytosol | - | EFDG_RS09360 | -
GLXO1: Glyoxylate Oxidase | glyoxylate + Water + Nicotinamide adenine dinucleotide -> 2 proton + Nicotinamide adenine dinucleotide - reduced + oxalate(2-) | cytosol | - | WP_002363446.1 | -
PGLYCP: Phosphoglycolate Phosphatase | 2-phosphonatoglycolate(3-) + Water -> glycolate + hydrogenphosphate | cytosol | 3.1.3.18 | EFDG_RS13945 | -
TRSAR: tartronate semialdehyde reductase irreversible | 2-Hydroxy-3-oxopropanoate + proton + Nicotinamide adenine dinucleotide - reduced -> D-glycerate + Nicotinamide adenine dinucleotide | cytosol | - | EFDG_RS05855 or EFDG_RS05855 | -
TRSARry: tartronate semialdehyde reductase, NADP | 2-Hydroxy-3-oxopropanoate + proton + Nicotinamide adenine dinucleotide phosphate - reduced <-> D-glycerate + Nicotinamide adenine dinucleotide phosphate | cytosol | 1.1.1.60 | EFDG_RS05855 or EFDG_RS05855 | -

Genes: EFDG_RS09360, WP_002363446.1, EFDG_RS13945, EFDG_RS05855